Propanoate metabolism in an organism or community that the file does not name
Subsystem of acIII-FNE-F8_SEED_model (celawson87/reverseEcology), a genome-scale metabolic model of an organism or community that the file does not name. It holds 9 reactions and 9 genes.
The model file names no subsystems; reactions are grouped by the subsystem or pathway that their identifiers have in BiGG, VMH, KEGG or MetaCyc, so a group may be only a fragment of its pathway.

- Methylisocitrate <=> cis-2-Methylaconitate + H2O in the cytosol_0. (2S,3R)-3-Hydroxybutane-1,2,3-tricarboxylate hydro-lyase (EC 4.2.1.99), encoded by acIII-FNE-F8_CDS_3782.
- 2-Methylcitrate <=> cis-2-Methylaconitate + H2O in the cytosol_0. 2-Hydroxybutane-1,2,3-tricarboxylate hydro-lyase (EC 4.2.1.79), encoded by acIII-FNE-F8_CDS_4605.
- CoA + Propionyladenylate => Propionyl-CoA + AMP in the cytosol_0. Propinol adenylate:CoA ligase (AMP-forming) (EC 6.2.1.17), encoded by acIII-FNE-F8_CDS_4603 or acIII-FNE-F8_CDS_2892 or acIII-FNE-F8_CDS_4582.
- ATP + Propionate + CoA <=> Propionyl-CoA + Phosphate + ADP in the cytosol_0. Propanoate:CoA ligase (ADP-forming) (EC 6.2.1.13), encoded by unknown gene and (acIII-FNE-F8_CDS_4603 or acIII-FNE-F8_CDS_2892 or acIII-FNE-F8_CDS_4582).
- Propionyl-CoA + H+ + Phosphate <=> Propionyl phosphate + CoA in the cytosol_0. acetyl-CoA:phosphate acetyltransferase (EC 2.3.1.8), encoded by acIII-FNE-F8_CDS_4596.
- H+ + ATP + Propionate <=> Propionyl phosphate + ADP in the cytosol_0. ATP:acetate phosphotransferase (EC 2.7.2.1), encoded by acIII-FNE-F8_CDS_4595.
- Propionyl-CoA + Oxaloacetate + H2O => H+ + CoA + 2-Methylcitrate in the cytosol_0. 2-Methylcitrate oxaloacetate-lyase (EC 4.1.3.31), encoded by acIII-FNE-F8_CDS_4607.
- PPi + Propionyladenylate => H+ + ATP + Propionate in the cytosol_0. Propanoate:CoA ligase (AMP-forming) (EC 6.2.1.17), encoded by acIII-FNE-F8_CDS_4603 or acIII-FNE-F8_CDS_2892 or acIII-FNE-F8_CDS_4582.
- Methylisocitrate <=> Succinate + Pyruvate in the cytosol_0. (2S,3R)-3-Hydroxybutane-1,2,3-tricarboxylate pyruvate-lyase (EC 4.1.3.30), encoded by acIII-FNE-F8_CDS_4606.

Genes: acIII-FNE-F8_CDS_3782, acIII-FNE-F8_CDS_4603, acIII-FNE-F8_CDS_2892, acIII-FNE-F8_CDS_4582, acIII-FNE-F8_CDS_4605, acIII-FNE-F8_CDS_4596, acIII-FNE-F8_CDS_4606, acIII-FNE-F8_CDS_4595, acIII-FNE-F8_CDS_4607